One subsystem of AGORA2 Staphylococcus aureus subsp aureus LGA251, a genome-scale metabolic model of Staphylococcus aureus subsp aureus LGA251, version 2.01: 33 reactions and 26 genes.

- 2-methylbutanoyl-CoA(4-) + dihydrolipoamide ⇌ S-(2-Methylbutanoyl)-dihydrolipoamide + CoA in the cytosol. (S)-2-methylbutanoyl-CoA:enzyme N6-(dihydrolipoyl)lysine S-(2-methylbutanoyl)transferase (EC 2.3.1.168), encoded by SARLGA251_RS07675.
- dihydrolipoamide + Isovaleryl-CoA ⇌ S-(2-Methylbutanoyl)-dihydrolipoamide + CoA in the cytosol. 3-methylbutanoyl-CoA:enzyme N6-(dihydrolipoyl)lysine (EC 2.3.1.168), encoded by SARLGA251_RS07675.
- 2-Methyl-1-hydroxybutyl-TPP + lipoamide ⇌ S-(2-Methylbutanoyl)-dihydrolipoamide + Thiamine diphosphate in the cytosol. LPAMMBT2 (EC 1.2.4.4), encoded by SARLGA251_RS07680 and SARLGA251_RS07685.
- 3-methyl-2-oxobutanoate + H+ + Thiamine diphosphate → 2-Methyl-1-hydroxypropyl-TPP + CO2 in the cytosol. Branched-chain alpha-keto acid dehydrogenase, E1 component, beta subunit (EC 1.2.4.4), encoded by SARLGA251_RS07680 and SARLGA251_RS07685.
- 2-Methyl-1-hydroxypropyl-TPP + lipoamide ⇌ S-(2-Methylpropanoyl)-dihydrolipoamide + Thiamine diphosphate in the cytosol. LPAMMPT (EC 1.2.4.4), encoded by SARLGA251_RS07685 and SARLGA251_RS07680.
- dihydrolipoamide + isobutyryl-CoA(4-) ⇌ S-(2-Methylpropanoyl)-dihydrolipoamide + CoA in the cytosol. 2-methylpropanoyl-coa[c]:enzyme N6-(dihydrolipoyl)lysine (EC 2.3.1.168), encoded by SARLGA251_RS07675.
- 3-methyl-2-oxopentanoate + H+ + Thiamine diphosphate → 2-Methyl-1-hydroxybutyl-TPP + CO2 in the cytosol. 3 methyl 2 oxopentanoate decarboxylase (EC 1.2.4.4), encoded by SARLGA251_RS07680 and SARLGA251_RS07685.
- 4-methyl-2-oxopentanoate + H+ + Thiamine diphosphate → 3-Methyl-1-hydroxybutyl-TPP + CO2 in the cytosol. 4-methyl-2-oxopentanoate decarboxylase (EC 1.2.4.4), encoded by SARLGA251_RS07680 and SARLGA251_RS07685.
- 3-Methyl-1-hydroxybutyl-TPP + lipoamide ⇌ S-(3-Methylbutanoyl)-dihydrolipoamide + Thiamine diphosphate in the cytosol. LPAMMBT (EC 1.2.4.4), encoded by SARLGA251_RS07685 and SARLGA251_RS07680.
- 2-Oxobutanoate + Hydroxy ethyl Thiamin diphosphate ⇌ (S)-2-Aceto-2-hydroxybutanoate + Thiamine diphosphate in the cytosol. (S)-2-Aceto-2-hydroxybutanoate pyruvate-lyase (carboxylating) (EC 2.2.1.6), encoded by 985006.4.1874_6.peg or 985006.4.1875_7.peg.
- (S)-2-Aceto-2-hydroxybutanoate ⇌ (R)-3-Hydroxy-3-methyl-2-oxopentanoate in the cytosol. (S)-2-Aceto-2-hydroxybutanoate isomerase (EC 1.1.1.86, 5.4.99.3), encoded by SARLGA251_RS10240.
- (R)-2,3-Dihydroxy-3-methylpentanoate + NADP+ ⇌ (R)-3-Hydroxy-3-methyl-2-oxopentanoate + H+ + NADPH in the cytosol. (R)-2,3-Dihydroxy-3-methylpentanoate:NADP+ oxidoreductase (EC 1.1.1.86), encoded by SARLGA251_RS10240.
- (S)-2-Aceto-2-hydroxybutanoate + H+ + NADPH ⇌ (R)-2,3-Dihydroxy-3-methylpentanoate + NADP+ in the cytosol. ketol-acid reductoisomerase (2-Acetolactate) (EC 1.1.1.86), encoded by 985006.4.1876.peg.
- (R)-2,3-Dihydroxy-3-methylpentanoate → 3-methyl-2-oxopentanoate + H2O in the cytosol. Dihydroxy-acid dehydratase (2,3-dihydroxy-3-methylpentanoate) (EC 4.2.1.9), encoded by 985006.4.1873.peg.
- 2-Oxoglutarate + L-isoleucine ⇌ 3-methyl-2-oxopentanoate + L-glutamate in the cytosol. Isoleucine Transaminase (EC 2.6.1.42), encoded by 985006.4.494_18.peg.
- 2-Oxoglutarate + L-leucine ⇌ 4-methyl-2-oxopentanoate + L-glutamate in the cytosol. Leucine Transaminase (EC 2.6.1.42, 2.6.1.6, 2.6.1.67), encoded by 985006.4.494_18.peg.
- 2-Oxoglutarate + L-valine ⇌ 3-methyl-2-oxobutanoate + L-glutamate in the cytosol. Valine Transaminase (EC 2.6.1.42, 2.6.1.6), encoded by 985006.4.494_18.peg.
- 3-Carboxy-3-hydroxy-4-methylpentanoate + CoA + H+ ⇌ 3-methyl-2-oxobutanoate + Acetyl-CoA + H2O in the cytosol. 3-methyl-2-oxobutanoate synthase (EC 2.3.3.13, 4.1.3.12), encoded by 985006.4.1877.peg.
- H+ + Pyruvate + Thiamine diphosphate → CO2 + Hydroxy ethyl Thiamin diphosphate in the cytosol. pyruvatethiamin diphosphate acetaldehydetransferase (EC 2.2.1.6), encoded by SARLGA251_RS00825 or (SARLGA251_RS10235 and SARLGA251_RS10230) or SARLGA251_RS11080 or (SARLGA251_RS05435 and SARLGA251_RS05430).
- (S)-2-Acetolactate + Thiamine diphosphate ⇌ Hydroxy ethyl Thiamin diphosphate + Pyruvate in the cytosol. 2-Acetolactate pyruvate-lyase (carboxylating) (EC 2.2.1.6), encoded by 985006.4.1874_6.peg or 985006.4.1875_7.peg.
- S-Acetyldihydrolipoamide + Thiamine diphosphate → Hydroxy ethyl Thiamin diphosphate + lipoamide in the cytosol. Lipoamide synthase (EC 1.2.4.1), encoded by SARLGA251_RS05430 and SARLGA251_RS05435.
- 2 2-methylbutanoyl-CoA(4-) + O2 → 2 2-methylcrotonoyl-CoA(4-) + 2 H2O in the cytosol. (S)-2-methylbutanoyl-CoA:oxygen 2,3-oxidoreductase (EC 1.3.8.1), encoded by SARLGA251_RS00765 or SARLGA251_RS11450.
- (R)-2,3-Dihydroxy-3-methylbutanoate → 3-methyl-2-oxobutanoate + H2O in the cytosol. dihydroxy-acid dehydratase (2,3-dihydroxy-3-methylbutanoate) (EC 4.2.1.9), encoded by 985006.4.1873.peg.
- 3-hydroxy-2-methylpropanoate + NAD+ → 2-methyl-3-oxopropanoate + H+ + NADH in the cytosol. 3 hydroxyisobutyrate dehydrogenase (EC 1.1.1.31), encoded by SARLGA251_RS11775 or SARLGA251_RS01025.
- D-erythro-3-Methylmalate + NAD+ → 2-Oxobutanoate + CO2 + NADH in the cytosol. (2R,3S)-3-methylmalate:NAD+ oxidoreductase, encoded by 985006.4.1878.peg.
- 3-Carboxy-2-hydroxy-4-methylpentanoate + NAD+ ⇌ 3-Carboxy-4-methyl-2-oxopentanoate + H+ + NADH in the cytosol. 3-isopropylmalate dehydrogenase (EC 1.1.1.85), encoded by 985006.4.1878.peg.
- 3-Carboxy-4-methyl-2-oxopentanoate + H+ → 4-methyl-2-oxopentanoate + CO2 in the cytosol. 2-Oxo-4-methyl-3-carboxypentanoate decarboxylation (EC 1.1.1.85), no gene assigned.
- 3-Carboxy-2-hydroxy-4-methylpentanoate ⇌ 2-Isopropylmaleate + H2O in the cytosol. 3-isopropylmalate dehydratase (EC 4.2.1.33), encoded by 985006.4.1879_15.peg or 985006.4.1880_16.peg.
- 2-Isopropylmaleate + H2O ⇌ 3-Carboxy-3-hydroxy-4-methylpentanoate in the cytosol. 2-isopropylmalate hydratase (EC 4.2.1.33), encoded by 985006.4.1879_15.peg or 985006.4.1880_16.peg.
- (R)-2,3-Dihydroxy-3-methylbutanoate + NADP+ ⇌ (S)-2-Acetolactate + H+ + NADPH in the cytosol. ketol-acid reductoisomerase (2,3-dihydroxy-3-methylbutanoate) (EC 1.1.1.86), encoded by 985006.4.1876.peg.
- (S)-2-Acetolactate ⇌ 2-Oxo-3-hydroxyisovalerate in the cytosol. (S)-2-Acetolactate isomerase (EC 5.4.99.3, 1.1.1.86), encoded by 985006.4.1876.peg.
- (R)-2,3-Dihydroxy-3-methylbutanoate + NADP+ ⇌ 2-Oxo-3-hydroxyisovalerate + H+ + NADPH in the cytosol. ketol-acid reductoisomerase (2,3-dihydroxy-3-methylbutanoate) (EC 1.1.1.86), encoded by 985006.4.1876.peg.
- 2-methylacetoacetyl-CoA(4-) + CoA → Acetyl-CoA + Propanoyl-CoA in the cytosol. 2-Methylacetyl-CoA thiolase (EC 2.3.1.16), encoded by SARLGA251_RS01020 or SARLGA251_RS01675 or SARLGA251_RS02800.

Genes: SARLGA251_RS10240, SARLGA251_RS07675, SARLGA251_RS07680, SARLGA251_RS07685, 985006.4.1877.peg, 985006.4.1874_6.peg, 985006.4.1875_7.peg, SARLGA251_RS00825, SARLGA251_RS10235, SARLGA251_RS10230, SARLGA251_RS11080, SARLGA251_RS05435, SARLGA251_RS05430, SARLGA251_RS00765, SARLGA251_RS11450, 985006.4.1876.peg, 985006.4.1873.peg, SARLGA251_RS11775, SARLGA251_RS01025, 985006.4.494_18.peg, 985006.4.1878.peg, 985006.4.1879_15.peg, 985006.4.1880_16.peg, SARLGA251_RS01020, SARLGA251_RS01675, SARLGA251_RS02800

Subsystem: Valine, leucine, and isoleucine metabolism